Alanine, aspartate and glutamate metabolism in Leptospira interrogans
Subsystem of 173.210 (emmamglass/PATHGENN), a genome-scale metabolic model of Leptospira interrogans. It holds 14 reactions and 27 genes.
The model file names no subsystems; reactions are grouped by the subsystem or pathway that their identifiers have in BiGG, VMH, KEGG or MetaCyc, so a group may be only a fragment of its pathway.
Identifiers like lec:LGMK_02530 are KEGG genes, often of other species, which seem to stand in for this genome's matching genes.

1. ASNN, EC 3.5.1.1, 3.5.1.38
   L-Asparagine + H2O → NH3 + L-Aspartate  (cytosol)
   Genes: lec:LGMK_02530 or hht:F506_08165

2. L-Aspartate ammonia-lyase, EC 3.5.1.38, 4.3.1.1
   L-Aspartate ⇌ Fumarate + NH3  (cytosol)
   Genes: caby:Cabys_2095

3. 2-(Nomega-L-arginino)succinate arginine-lyase (fumarate-forming), EC 4.3.2.1
   L-Argininosuccinate ⇌ L-Arginine + Fumarate  (cytosol)
   Genes: lil:LA_2076

4. 2-oxoglutarate-glutamate aminotransferase, EC 2.6.1.1
   2-Oxoglutarate + L-Aspartate ⇌ L-Glutamate + Oxaloacetate  (cytosol)
   Genes: pmut:DPM13_18890 or lis:LIL_11915 or kst:KSMBR1_2855 or kqi:F1D05_15540

5. Glutamate-Ammonia Ligase, EC 6.3.1.2
   ATP + NH3 + L-Glutamate → ADP + Phosphate + L-Glutamine + H+  (cytosol)
   Genes: lil:LA_1313

6. GLUN, EC 3.5.1.2, 3.5.1.38, 6.3.5.4
   H2O + L-Glutamine → NH3 + L-Glutamate  (cytosol)
   Genes: lil:LA_1239 or fmi:F0R74_09270 or lil:LA_0727 or ctc:CTC_01706 or hht:F506_08165 or haxi:HAALTHF_04080n

7. Glucosamine--Fructose-6-Phosphate Aminotransferase (Isomerizing), EC 2.6.1.16
   L-Glutamine + D-fructose-6-phosphate ⇌ D-Glucosamine phosphate + L-Glutamate  (cytosol)
   Genes: red:roselon_00100 or lil:LA_3801

8. ALT, EC 2.6.1.2
   2-Oxoglutarate + L-Alanine ⇌ Pyruvate + L-Glutamate  (cytosol)
   Genes: lie:LIF_A2468 or lis:LIL_13438

9. GOGAT, EC 1.4.1.13
   NADP + 2 L-Glutamate ⇌ NADPH + 2-Oxoglutarate + L-Glutamine + H+  (cytosol)
   Genes: lis:LIL_12783

10. 2-Oxoglutaramate amidohydrolase, EC 3.5.1.-, 3.5.1.111, 3.5.1.3
   2-Oxoglutaramate + H2O ⇌ NH3 + 2-Oxoglutarate  (cytosol)
   Genes: lie:LIF_A0194 or sod:Sant_1609 or grc:GI584_06905 or tdn:Suden_0602 or ssob:DK181_03195 or hgn:E6W36_08880

11. Glutamate Dehydrogenase 2, EC 1.4.1.3, 1.4.1.4
   H2O + NADP + L-Glutamate ⇌ NADPH + NH3 + 2-Oxoglutarate + H+  (cytosol)
   Genes: lis:LIL_12783

12. 2-Oxosuccinamate amidohydrolase, EC 3.5.1.-, 3.5.1.3
   2-Oxosuccinamate + H2O ⇌ NH3 + Oxaloacetate  (cytosol)
   Genes: lie:LIF_A0194 or sod:Sant_1609 or grc:GI584_06905 or tdn:Suden_0602 or ssob:DK181_03195 or hgn:E6W36_08880

13. L-ASPARTATE-OXIDASE-RXN, EC 1.4.3.16, 1.4.3.2
   H2O + O2 + L-Aspartate → NH3 + H2O2 + Oxaloacetate  (cytosol)
   Genes: lil:LA_1511

14. ARGSS, EC 6.3.4.5
   ATP + L-Aspartate + Citrulline → L-Argininosuccinate + PPi + AMP + 2 H+  (cytosol)
   Genes: lil:LA_4165